Pathway: Metabolic pathways - Bacillus freudenreichii (part 3 of 7)
KEGG pathway bfd01100
Organism: Bacillus freudenreichii (Prokaryotes > Bacteria > Bacilli > Bacillus)
Projected from a reference pathway through KEGG orthologs, so not all of it need apply to this organism.

## Formaldehyde assimilation, ribulose monophosphate pathway (module M00345, complete in this genome)
4) D-Fructose 1,6-bisphosphate <=> D-Glyceraldehyde 3-phosphate. Reaction R01068 (fbaA), as in step 7 of module M00003.

## Histidine degradation, histidine => N-formiminoglutamate => glutamate (module M00045, complete in this genome)
1) L-Histidine <=> Urocanate. L-Histidine <=> Urocanate + Ammonia (R01168, EC 4.3.1.3). Catalysed by histidine ammonia-lyase: hutH_1 (NCTC4823_00274), hutH_2 (NCTC4823_03805).
2) Urocanate <=> 4-Imidazolone-5-propanoate. 4-Imidazolone-5-propanoate <=> Urocanate + H2O (R02914, EC 4.2.1.49). Catalysed by urocanate hydratase: hutU_1 (NCTC4823_00275), hutU_2 (NCTC4823_03804), hutU_3 (NCTC4823_03820).
3) 4-Imidazolone-5-propanoate <=> N-Formimino-L-glutamate. 4-Imidazolone-5-propanoate + H2O <=> N-Formimino-L-glutamate (R02288, EC 3.5.2.7). Catalysed by imidazolonepropionase: hutI_1 (NCTC4823_00276), hutI_2 (NCTC4823_01202), hutI_3 (NCTC4823_03819).
4) N-Formimino-L-glutamate <=> N-Formyl-L-glutamate. Reaction R02286. No gene is listed for this step.
5) N-Formyl-L-glutamate <=> L-Glutamate. Reaction R00525. No gene is listed for this step.
- Alternative to steps 4-5: N-Formimino-L-glutamate <=> L-Glutamate. N-Formimino-L-glutamate + H2O <=> L-Glutamate + Formamide (R02285, EC 3.5.3.8). Catalysed by formiminoglutamase: hutG_1 (NCTC4823_00277), hutG_2 (NCTC4823_03818).

## Glycine cleavage system (module M00621, complete in this genome)
1) Glycine + Lipoylprotein <=> [Protein]-S8-aminomethyldihydrolipoyllysine + CO2 (R03425, EC 1.4.4.2). Catalysed by glycine cleavage system P protein (glycine dehydrogenase) subunit 1: gcvPA (NCTC4823_01870); glycine cleavage system P protein (glycine dehydrogenase) subunit 2: gcvPB (NCTC4823_01871).
2) [Protein]-S8-aminomethyldihydrolipoyllysine + Tetrahydrofolate <=> Dihydrolipoylprotein + 5,10-Methylenetetrahydrofolate + Ammonia (R04125, EC 2.1.2.10). Catalysed by glycine cleavage system T protein (aminomethyltransferase): gcvT (NCTC4823_01869).
3) Dihydrolipoylprotein <=> Lipoylprotein. Dihydrolipoylprotein + NAD+ <=> Lipoylprotein + NADH + H+ (R03815, EC 1.8.1.4). Catalysed by dihydrolipoyl dehydrogenase: bfmbC, pdhD.
4) From the substrate of step 2: Glycine + Tetrahydrofolate <=> Ammonia + 5,10-Methylenetetrahydrofolate. Glycine + Tetrahydrofolate + NAD+ <=> 5,10-Methylenetetrahydrofolate + Ammonia + CO2 + NADH + H+ (R01221, EC 1.4.1.27). Catalysed by glycine cleavage system P protein (glycine dehydrogenase) subunit 1: gcvPA; glycine cleavage system P protein (glycine dehydrogenase) subunit 2: gcvPB; dihydrolipoyl dehydrogenase: bfmbC, pdhD; glycine cleavage system T protein (aminomethyltransferase): gcvT; glycine cleavage system H protein: gcvH (NCTC4823_01063).

## Leucine biosynthesis, 2-oxoisovalerate => 2-oxoisocaproate (module M00432, complete in this genome)
1) 3-Methyl-2-oxobutanoic acid + Acetyl-CoA <=> alpha-Isopropylmalate. alpha-Isopropylmalate + CoA <=> Acetyl-CoA + 3-Methyl-2-oxobutanoic acid + H2O (R01213, EC 2.3.3.13). Catalysed by 2-isopropylmalate synthase: leuA_1 (NCTC4823_00495), leuA_2 (NCTC4823_01648).
2) alpha-Isopropylmalate => (2R,3S)-3-Isopropylmalate. alpha-Isopropylmalate <=> 2-Isopropylmaleate + H2O (R03968, EC 4.2.1.33). Catalysed by 3-isopropylmalate/(R)-2-methylmalate dehydratase large subunit: leuC_1 (NCTC4823_00497); 3-isopropylmalate/(R)-2-methylmalate dehydratase small subunit: leuD (NCTC4823_00498). Then: (2R,3S)-3-Isopropylmalate <=> 2-Isopropylmaleate + H2O (R04001, EC 4.2.1.33). Catalysed by 3-isopropylmalate/(R)-2-methylmalate dehydratase large subunit: leuC_1; 3-isopropylmalate/(R)-2-methylmalate dehydratase small subunit: leuD.
3) (2R,3S)-3-Isopropylmalate <=> 4-Methyl-2-oxopentanoate. (2R,3S)-3-Isopropylmalate + NAD+ <=> (2S)-2-Isopropyl-3-oxosuccinate + NADH + H+ (R04426, EC 1.1.1.85). Catalysed by 3-isopropylmalate dehydrogenase: leuB (NCTC4823_00496). Then: 4-Methyl-2-oxopentanoate + CO2 <=> (2S)-2-Isopropyl-3-oxosuccinate (R01652). Non-enzymatic.

## Fatty acid biosynthesis, initiation (module M00082, complete in this genome)
1) Acetyl-CoA <=> Malonyl-CoA. ATP + Acetyl-CoA + HCO3- <=> ADP + Orthophosphate + Malonyl-CoA (R00742, EC 6.4.1.2). Catalysed by acetyl-CoA carboxylase, biotin carboxylase subunit: accC (NCTC4823_01891), cfiB (NCTC4823_03428); acetyl-CoA carboxylase carboxyl transferase subunit alpha: accA (NCTC4823_01364); acetyl-CoA carboxylase carboxyl transferase subunit beta: accD (NCTC4823_01363); acetyl-CoA carboxylase biotin carboxyl carrier protein: accB_1 (NCTC4823_01890), yngHB (NCTC4823_02586), accB_2 (NCTC4823_03429).
2) Malonyl-CoA <=> Malonyl-[acyl-carrier protein]. Malonyl-CoA + Acyl-carrier protein <=> CoA + Malonyl-[acyl-carrier protein] (R01626, EC 2.3.1.39). Catalysed by [acyl-carrier-protein] S-malonyltransferase: fabD (NCTC4823_02516).
3) From the substrate of step 1: Acetyl-CoA <=> Acetyl-[acyl-carrier protein]. Reaction R01624. No gene is listed for this step.
4) Acetyl-[acyl-carrier protein] + Malonyl-[acyl-carrier protein] <=> Acetoacetyl-[acp]. Reaction R04355 (NCTC4823_02003, fabF), as in step 1 of module M00083.
- Alternative to steps 3-4: Acetyl-CoA + Malonyl-[acyl-carrier protein] <=> Acetoacetyl-[acp]. Acetyl-CoA + Malonyl-[acyl-carrier protein] <=> Acetoacetyl-[acp] + CoA + CO2 (R10707, EC 2.3.1.180). Catalysed by 3-oxoacyl-[acyl-carrier-protein] synthase III: fabH_1 (NCTC4823_02206), fabH_2 (NCTC4823_02785).

## Proline metabolism (module M00972, complete in this genome)
1) L-Ornithine <=> L-Glutamate 5-semialdehyde. L-Ornithine + 2-Oxoglutarate <=> L-Glutamate 5-semialdehyde + L-Glutamate (R00667, EC 2.6.1.13). Catalysed by ornithine--oxo-acid transaminase: rocD (NCTC4823_01124).
2) L-Glutamate 5-semialdehyde <=> (S)-1-Pyrroline-5-carboxylate. L-Glutamate 5-semialdehyde <=> (S)-1-Pyrroline-5-carboxylate + H2O (R03314). Non-enzymatic.
3) (S)-1-Pyrroline-5-carboxylate <=> L-Proline. L-Proline + NAD+ <=> (S)-1-Pyrroline-5-carboxylate + NADH + H+ (R01248, EC 1.5.1.2). Catalysed by pyrroline-5-carboxylate reductase: proC (NCTC4823_01930). Alternatively: L-Proline + NADP+ <=> (S)-1-Pyrroline-5-carboxylate + NADPH + H+ (R01251, EC 1.5.1.2). Catalysed by pyrroline-5-carboxylate reductase: proC.
4) L-Proline <=> (S)-1-Pyrroline-5-carboxylate. L-Proline + Quinone <=> (S)-1-Pyrroline-5-carboxylate + Hydroquinone (R01253, EC 1.5.5.2). Catalysed by proline dehydrogenase: putA (NCTC4823_01055), ycgM (NCTC4823_03449).

## Thiamine salvage pathway, HMP/HET => TMP (module M00899, complete in this genome)
1) 5-(2-Hydroxyethyl)-4-methylthiazole <=> 4-Methyl-5-(2-phosphooxyethyl)thiazole. ATP + 5-(2-Hydroxyethyl)-4-methylthiazole <=> ADP + 4-Methyl-5-(2-phosphooxyethyl)thiazole (R04448, EC 2.7.1.50). Catalysed by hydroxyethylthiazole kinase: thiM (NCTC4823_02158).
2) New starting compound: 4-Amino-5-hydroxymethyl-2-methylpyrimidine <=> 4-Amino-2-methyl-5-(phosphooxymethyl)pyrimidine. ATP + 4-Amino-5-hydroxymethyl-2-methylpyrimidine <=> ADP + 4-Amino-2-methyl-5-(phosphooxymethyl)pyrimidine (R03471, EC 2.7.1.49). Catalysed by hydroxymethylpyrimidine/phosphomethylpyrimidine kinase: thiD_3 (NCTC4823_02157).
3) 4-Amino-2-methyl-5-(phosphooxymethyl)pyrimidine <=> 4-Amino-5-hydroxymethyl-2-methylpyrimidine diphosphate. ATP + 4-Amino-2-methyl-5-(phosphooxymethyl)pyrimidine <=> ADP + 4-Amino-5-hydroxymethyl-2-methylpyrimidine diphosphate (R04509, EC 2.7.4.7). Catalysed by hydroxymethylpyrimidine/phosphomethylpyrimidine kinase: thiD_3.
4) 4-Amino-5-hydroxymethyl-2-methylpyrimidine diphosphate + 4-Methyl-5-(2-phosphooxyethyl)thiazole <=> Thiamin monophosphate. 4-Amino-5-hydroxymethyl-2-methylpyrimidine diphosphate + 4-Methyl-5-(2-phosphooxyethyl)thiazole <=> Diphosphate + Thiamin monophosphate (R03223, EC 2.5.1.3). Catalysed by thiamine-phosphate pyrophosphorylase: thiC_1 (NCTC4823_02159).

## C10-C20 isoprenoid biosynthesis, bacteria (module M00364, complete in this genome)
1) Dimethylallyl diphosphate + Isopentenyl diphosphate <=> Geranyl diphosphate. Dimethylallyl diphosphate + Isopentenyl diphosphate <=> Diphosphate + Geranyl diphosphate (R01658, EC 2.5.1.1). Catalysed by geranylgeranyl diphosphate synthase, type II: NCTC4823_01899.
2) Geranyl diphosphate + Isopentenyl diphosphate <=> trans,trans-Farnesyl diphosphate. Geranyl diphosphate + Isopentenyl diphosphate <=> Diphosphate + trans,trans-Farnesyl diphosphate (R02003, EC 2.5.1.10). Catalysed by geranylgeranyl diphosphate synthase, type II: NCTC4823_01899.
3) trans,trans-Farnesyl diphosphate + Isopentenyl diphosphate <=> Geranylgeranyl diphosphate. trans,trans-Farnesyl diphosphate + Isopentenyl diphosphate <=> Diphosphate + Geranylgeranyl diphosphate (R02061, EC 2.5.1.29). Catalysed by geranylgeranyl diphosphate synthase, type II: NCTC4823_01899.

## Proline biosynthesis, glutamate => proline (module M00015, complete in this genome)
1) L-Glutamate <=> L-Glutamyl 5-phosphate. ATP + L-Glutamate <=> ADP + L-Glutamyl 5-phosphate (R00239, EC 2.7.2.11). Catalysed by glutamate 5-kinase: proB (NCTC4823_02242).
2) L-Glutamyl 5-phosphate <=> L-Glutamate 5-semialdehyde. L-Glutamate 5-semialdehyde + Orthophosphate + NADP+ <=> L-Glutamyl 5-phosphate + NADPH + H+ (R03313, EC 1.2.1.41). Catalysed by glutamate-5-semialdehyde dehydrogenase: proA (NCTC4823_02241).
3) L-Glutamate 5-semialdehyde <=> (S)-1-Pyrroline-5-carboxylate. L-Glutamate 5-semialdehyde <=> (S)-1-Pyrroline-5-carboxylate + H2O (R03314). Non-enzymatic.
4) (S)-1-Pyrroline-5-carboxylate <=> L-Proline. Reaction R01251 (proC), as in step 3 of module M00972.

## Pyruvate oxidation, pyruvate => acetyl-CoA (module M00307, complete in this genome)
1) Pyruvate + Thiamin diphosphate => 2-(alpha-Hydroxyethyl)thiamine diphosphate. Pyruvate + Thiamin diphosphate <=> 2-(alpha-Hydroxyethyl)thiamine diphosphate + CO2 (R00014, EC 1.2.4.1, 2.2.1.6). Catalysed by pyruvate dehydrogenase E1 component subunit alpha: pdhA_1 (NCTC4823_02638); pyruvate dehydrogenase E1 component subunit beta: pdhB_1 (NCTC4823_02637); acetolactate synthase I/II/III large subunit: ilvB_1, ilvG_1, ilvB_2, mdlC, ilvG_2, ilvI; acetolactate synthase I/III small subunit: ilvH.
2) 2-(alpha-Hydroxyethyl)thiamine diphosphate + Enzyme N6-(lipoyl)lysine <=> [Dihydrolipoyllysine-residue acetyltransferase] S-acetyldihydrolipoyllysine + Thiamin diphosphate (R03270, EC 1.2.4.1). Catalysed by pyruvate dehydrogenase E1 component subunit alpha: pdhA_1; pyruvate dehydrogenase E1 component subunit beta: pdhB_1.
3) [Dihydrolipoyllysine-residue acetyltransferase] S-acetyldihydrolipoyllysine => Acetyl-CoA + Enzyme N6-(dihydrolipoyl)lysine. Acetyl-CoA + Enzyme N6-(dihydrolipoyl)lysine <=> CoA + [Dihydrolipoyllysine-residue acetyltransferase] S-acetyldihydrolipoyllysine (R02569, EC 2.3.1.12). Catalysed by pyruvate dehydrogenase E2 component (dihydrolipoyllysine-residue acetyltransferase): pdhC_2 (NCTC4823_02636), acoC (NCTC4823_02922), pdhC_4 (NCTC4823_03625).
- Alternative to steps 1-3: Pyruvate <=> Acetyl-CoA. Pyruvate + CoA + NAD+ <=> Acetyl-CoA + CO2 + NADH + H+ (R00209, EC 1.2.1.104). Catalysed by pyruvate dehydrogenase E1 component subunit alpha: pdhA_1; pyruvate dehydrogenase E1 component subunit beta: pdhB_1; dihydrolipoyl dehydrogenase: bfmbC, pdhD; pyruvate dehydrogenase E2 component (dihydrolipoyllysine-residue acetyltransferase): pdhC_2, acoC, pdhC_4. Alternatively: 2 Reduced ferredoxin + Acetyl-CoA + CO2 + 2 H+ <=> 2 Oxidized ferredoxin + Pyruvate + CoA (R01196, EC 1.2.7.11). Catalysed by 2-oxoglutarate/2-oxoacid ferredoxin oxidoreductase subunit alpha: porA; 2-oxoglutarate/2-oxoacid ferredoxin oxidoreductase subunit beta: porB.
4) Enzyme N6-(dihydrolipoyl)lysine <=> Enzyme N6-(lipoyl)lysine. Reaction R07618 (bfmbC, pdhD), as in step 6 of module M00009.

## Phosphatidylethanolamine (PE) biosynthesis, PA => PS => PE (module M00093, complete in this genome)
1) Phosphatidate <=> CDP-diacylglycerol. CTP + Phosphatidate <=> Diphosphate + CDP-diacylglycerol (R01799, EC 2.7.7.41). Catalysed by phosphatidate cytidylyltransferase: cdsA (NCTC4823_02455).
2) CDP-diacylglycerol <=> Phosphatidylserine. CDP-diacylglycerol + L-Serine <=> CMP + Phosphatidylserine (R01800, EC 2.7.8.8). Catalysed by CDP-diacylglycerol---serine O-phosphatidyltransferase: pssA (NCTC4823_01760).
3) Phosphatidylserine <=> Phosphatidylethanolamine. Phosphatidylserine <=> Phosphatidylethanolamine + CO2 (R02055, EC 4.1.1.65). Catalysed by phosphatidylserine decarboxylase: psd (NCTC4823_01761).

## Arginine biosynthesis, ornithine => arginine (module M00844, complete in this genome)
1) Carbamoyl phosphate + L-Ornithine <=> L-Citrulline. Carbamoyl phosphate + L-Ornithine <=> Orthophosphate + L-Citrulline (R01398, EC 2.1.3.3). Catalysed by ornithine carbamoyltransferase: argF (NCTC4823_02186).
2) L-Citrulline + L-Aspartate <=> N-(L-Arginino)succinate. ATP + L-Citrulline + L-Aspartate <=> AMP + Diphosphate + N-(L-Arginino)succinate (R01954, EC 6.3.4.5). Catalysed by argininosuccinate synthase: argG (NCTC4823_01325).
3) N-(L-Arginino)succinate <=> L-Arginine + Fumarate. N-(L-Arginino)succinate <=> Fumarate + L-Arginine (R01086, EC 4.3.2.1). Catalysed by argininosuccinate lyase: argH_1 (NCTC4823_01326), argH_2 (NCTC4823_01559).

## Lipoic acid biosynthesis, animals and bacteria, octanoyl-ACP => dihydrolipoyl-H => dihydrolipoyl-E2 (module M00883, complete in this genome)
1) Octanoyl-[acp] <=> [Glycine cleavage system H]-N6-octanoyl-L-lysine. Octanoyl-[acp] + Glycine cleavage system H <=> [Glycine cleavage system H]-N6-octanoyl-L-lysine + Acyl-carrier protein (R12428, EC 2.3.1.181). Catalysed by lipoyl(octanoyl) transferase: lipM (NCTC4823_03929).
2) [Glycine cleavage system H]-N6-octanoyl-L-lysine <=> Dihydrolipoylprotein. [Glycine cleavage system H]-N6-octanoyl-L-lysine + [Fe-S] cluster scaffold protein carrying a [4Fe-4S]2+ cluster + 2 S-Adenosyl-L-methionine + 2 Reduced [2Fe-2S] ferredoxin + 8 H+ <=> Dihydrolipoylprotein + [Fe-S] cluster scaffold protein + 2 Hydrogen sulfide + 4 Fe2+ + 2 L-Methionine + 2 5'-Deoxyadenosine + 2 Oxidized [2Fe-2S] ferredoxin (R12424, EC 2.8.1.8). Catalysed by lipoyl synthase: lipS (NCTC4823_03930).
3) Dihydrolipoylprotein <=> Enzyme N6-(dihydrolipoyl)lysine. Dihydrolipoylprotein + Lipoyl-carrier protein E2 <=> Glycine cleavage system H + Enzyme N6-(dihydrolipoyl)lysine (R12432, EC 2.3.1.204). Catalysed by lipoyl-[GcvH]:protein N-lipoyltransferase: lplA (NCTC4823_00393).

## Cysteine biosynthesis, serine => cysteine (module M00021, complete in this genome)
1) L-Serine <=> O-Acetyl-L-serine. L-Serine + Acetyl-CoA <=> O-Acetyl-L-serine + CoA (R00586, EC 2.3.1.30). Catalysed by serine O-acetyltransferase: cysE (NCTC4823_04118).
2) O-Acetyl-L-serine + Hydrogen sulfide <=> L-Cysteine. O-Acetyl-L-serine + Hydrogen sulfide <=> L-Cysteine + Acetate (R00897, EC 2.5.1.47). Catalysed by cysteine synthase: ytkP (NCTC4823_02267), cysK (NCTC4823_04139).

## Phosphate acetyltransferase-acetate kinase pathway, acetyl-CoA => acetate (module M00579, complete in this genome)
1) Acetyl-CoA <=> Acetyl phosphate. Acetyl-CoA + Orthophosphate <=> CoA + Acetyl phosphate (R00230, EC 2.3.1.8). Catalysed by phosphate acetyltransferase: eutD (NCTC4823_00392).
2) Acetyl phosphate <=> Acetate. ATP + Acetate <=> ADP + Acetyl phosphate (R00315, EC 2.7.2.1). Catalysed by acetate kinase: ackA (NCTC4823_01322).

## UDP-ManNAcA biosynthesis, UDP-GlcNAc => UDP-ManNAcA (module M01014, complete in this genome)
1) UDP-N-acetyl-alpha-D-glucosamine <=> UDP-N-acetyl-D-mannosamine (R00420, EC 5.1.3.14). Catalysed by UDP-N-acetylglucosamine 2-epimerase (non-hydrolysing): mnaA_1 (NCTC4823_00450), mnaA_4 (NCTC4823_03715).
2) UDP-N-acetyl-D-mannosamine <=> UDP-N-acetyl-D-mannosaminouronate. UDP-N-acetyl-D-mannosamine + 2 NAD+ + H2O <=> UDP-N-acetyl-D-mannosaminouronate + 2 NADH + 2 H+ (R03317, EC 1.1.1.336). Catalysed by UDP-N-acetyl-D-mannosaminuronic acid dehydrogenase: ywqF (NCTC4823_03718).

## Pentose phosphate pathway (Pentose phosphate cycle) (module M00004, partly present)
1) beta-D-Glucose 6-phosphate <=> D-Glucono-1,5-lactone 6-phosphate. beta-D-Glucose 6-phosphate + NADP+ <=> D-Glucono-1,5-lactone 6-phosphate + NADPH + H+ (R02736, EC 1.1.1.363, 1.1.1.49). Catalysed by glucose-6-phosphate 1-dehydrogenase: zwf_1 (NCTC4823_01215), zwf_2 (NCTC4823_03795). Alternatively: beta-D-Glucose 6-phosphate + NAD+ <=> D-Glucono-1,5-lactone 6-phosphate + NADH + H+ (R10907, EC 1.1.1.363). Catalysed by glucose-6-phosphate 1-dehydrogenase: zwf_1, zwf_2.
2) D-Glucono-1,5-lactone 6-phosphate <=> 6-Phospho-D-gluconate. Reaction R02035. No gene is listed for this step.
3) 6-Phospho-D-gluconate <=> D-Ribulose 5-phosphate. 6-Phospho-D-gluconate + NADP+ <=> D-Ribulose 5-phosphate + CO2 + NADPH + H+ (R01528, EC 1.1.1.44). Catalysed by 6-phosphogluconate dehydrogenase: gnd_1 (NCTC4823_01213), gnd_2 (NCTC4823_03797). Alternatively: 6-Phospho-D-gluconate + NAD+ <=> D-Ribulose 5-phosphate + CO2 + NADH + H+ (R10221, EC 1.1.1.343). Catalysed by 6-phosphogluconate dehydrogenase: gnd_1, gnd_2.
4) D-Ribulose 5-phosphate <=> D-Xylulose 5-phosphate. Reaction R01529 (rpe), as in step 4 of module M00007.
5) From the product of step 3: D-Ribulose 5-phosphate <=> D-Ribose 5-phosphate. Reaction R01056 (rpiB), as in step 5 of module M00007.
6) D-Ribose 5-phosphate + D-Xylulose 5-phosphate <=> Sedoheptulose 7-phosphate + D-Glyceraldehyde 3-phosphate. Reaction R01641 (tkt), as in step 3 of module M00007.
7) Sedoheptulose 7-phosphate + D-Glyceraldehyde 3-phosphate <=> D-Erythrose 4-phosphate + D-Fructose 6-phosphate. Reaction R08575 (tal), as in step 2 of module M00007.
8) D-Erythrose 4-phosphate + D-Xylulose 5-phosphate <=> D-Fructose 6-phosphate + D-Glyceraldehyde 3-phosphate. Reaction R01067 (tkt), as in step 1 of module M00007.
9) D-Fructose 6-phosphate <=> alpha-D-Glucose 6-phosphate. alpha-D-Glucose 6-phosphate <=> D-Fructose 6-phosphate (R13199, EC 5.3.1.9). Catalysed by glucose-6-phosphate isomerase: pgiB_1 (NCTC4823_01214), pgi (NCTC4823_03756), pgiB_2 (NCTC4823_03796).
10) alpha-D-Glucose 6-phosphate <=> beta-D-Glucose 6-phosphate (R02739, EC 5.3.1.9). Catalysed by glucose-6-phosphate isomerase: pgiB_1, pgi, pgiB_2.

## De novo purine biosynthesis, PRPP + glutamine => IMP (module M00048, partly present)
1) 5-Phospho-alpha-D-ribose 1-diphosphate + L-Glutamine <=> 5-Phosphoribosylamine. 5-Phosphoribosylamine + Diphosphate + L-Glutamate <=> L-Glutamine + 5-Phospho-alpha-D-ribose 1-diphosphate + H2O (R01072, EC 2.4.2.14). Catalysed by amidophosphoribosyltransferase: purF (NCTC4823_03294).
2) 5-Phosphoribosylamine <=> 5'-Phosphoribosylglycinamide. ATP + 5-Phosphoribosylamine + Glycine <=> ADP + Orthophosphate + 5'-Phosphoribosylglycinamide (R04144, EC 6.3.4.13). Catalysed by phosphoribosylamine---glycine ligase: purD (NCTC4823_03290).
3) 5'-Phosphoribosylglycinamide <=> 5'-Phosphoribosyl-N-formylglycinamide. 10-Formyltetrahydrofolate + 5'-Phosphoribosylglycinamide <=> Tetrahydrofolate + 5'-Phosphoribosyl-N-formylglycinamide (R04325, EC 2.1.2.2). Catalysed by phosphoribosylglycinamide formyltransferase 1: purN (NCTC4823_03292).
4) 5'-Phosphoribosyl-N-formylglycinamide <=> 2-(Formamido)-N1-(5'-phosphoribosyl)acetamidine. ATP + 5'-Phosphoribosyl-N-formylglycinamide + L-Glutamine + H2O <=> ADP + Orthophosphate + 2-(Formamido)-N1-(5'-phosphoribosyl)acetamidine + L-Glutamate (R04463, EC 6.3.5.3). Catalysed by phosphoribosylformylglycinamidine synthase subunit PurS: purS (NCTC4823_03297); phosphoribosylformylglycinamidine synthase subunit PurQ / glutaminase: purQ (NCTC4823_03296); phosphoribosylformylglycinamidine synthase subunit PurL: purL (NCTC4823_03295).
5) 2-(Formamido)-N1-(5'-phosphoribosyl)acetamidine <=> Aminoimidazole ribotide. ATP + 2-(Formamido)-N1-(5'-phosphoribosyl)acetamidine <=> ADP + Orthophosphate + Aminoimidazole ribotide (R04208, EC 6.3.3.1). Catalysed by phosphoribosylformylglycinamidine cyclo-ligase: purM (NCTC4823_03293).
6) Aminoimidazole ribotide <=> 5-Carboxyamino-1-(5-phospho-D-ribosyl)imidazole. ATP + Aminoimidazole ribotide + HCO3- <=> ADP + Orthophosphate + 5-Carboxyamino-1-(5-phospho-D-ribosyl)imidazole (R07404, EC 6.3.4.18). Catalysed by 5-(carboxyamino)imidazole ribonucleotide synthase: purK (NCTC4823_03299).
7) 5-Carboxyamino-1-(5-phospho-D-ribosyl)imidazole <=> 1-(5-Phospho-D-ribosyl)-5-amino-4-imidazolecarboxylate (R07405, EC 5.4.99.18). Catalysed by 5-(carboxyamino)imidazole ribonucleotide mutase: purE (NCTC4823_03300).
8) 1-(5-Phospho-D-ribosyl)-5-amino-4-imidazolecarboxylate <=> 1-(5'-Phosphoribosyl)-5-amino-4-(N-succinocarboxamide)-imidazole. ATP + 1-(5-Phospho-D-ribosyl)-5-amino-4-imidazolecarboxylate + L-Aspartate <=> ADP + Orthophosphate + 1-(5'-Phosphoribosyl)-5-amino-4-(N-succinocarboxamide)-imidazole (R04591, EC 6.3.2.6). Catalysed by phosphoribosylaminoimidazole-succinocarboxamide synthase: purC (NCTC4823_00349).
9) 1-(5'-Phosphoribosyl)-5-amino-4-(N-succinocarboxamide)-imidazole <=> 1-(5'-Phosphoribosyl)-5-amino-4-imidazolecarboxamide. Reaction R04559. No gene is listed for this step.
10) 1-(5'-Phosphoribosyl)-5-amino-4-imidazolecarboxamide <=> 1-(5'-Phosphoribosyl)-5-formamido-4-imidazolecarboxamide. 10-Formyltetrahydrofolate + 1-(5'-Phosphoribosyl)-5-amino-4-imidazolecarboxamide <=> Tetrahydrofolate + 1-(5'-Phosphoribosyl)-5-formamido-4-imidazolecarboxamide (R04560, EC 2.1.2.3). Catalysed by phosphoribosylaminoimidazolecarboxamide formyltransferase / IMP cyclohydrolase: purH (NCTC4823_03291).
11) 1-(5'-Phosphoribosyl)-5-formamido-4-imidazolecarboxamide <=> IMP. IMP + H2O <=> 1-(5'-Phosphoribosyl)-5-formamido-4-imidazolecarboxamide (R01127, EC 3.5.4.10). Catalysed by phosphoribosylaminoimidazolecarboxamide formyltransferase / IMP cyclohydrolase: purH.

## Heme biosynthesis, plants and bacteria, glutamate => heme (module M00121, partly present)
1) L-Glutamate <=> L-Glutamyl-tRNA(Glu). tRNA(Glu) + L-Glutamate + ATP <=> L-Glutamyl-tRNA(Glu) + Diphosphate + AMP (R05578, EC 6.1.1.24). Catalysed by nondiscriminating glutamyl-tRNA synthetase: gltX (NCTC4823_04120).
2) L-Glutamyl-tRNA(Glu) <=> (S)-4-Amino-5-oxopentanoate. Reaction R04109 (hemA_1, hemA_2), as in step 1 of module M00926.
3) (S)-4-Amino-5-oxopentanoate <=> 5-Aminolevulinate. Reaction R02272 (hemL_1, hemL_2, hemL_3), as in step 2 of module M00926.
4) 5-Aminolevulinate <=> Porphobilinogen. Reaction R00036 (hemB), as in step 3 of module M00926.
5) Porphobilinogen <=> Hydroxymethylbilane. Reaction R00084 (hemC), as in step 4 of module M00926.
6) Hydroxymethylbilane <=> Uroporphyrinogen III. Reaction R03165 (NCTC4823_01493), as in step 5 of module M00926.
7) Uroporphyrinogen III <=> Coproporphyrinogen III. Reaction R03197 (hemE), as in step 6 of module M00926.
8) Coproporphyrinogen III <=> Protoporphyrinogen IX. Coproporphyrinogen III + 2 S-Adenosyl-L-methionine <=> Protoporphyrinogen IX + 2 CO2 + 2 L-Methionine + 2 5'-Deoxyadenosine (R06895, EC 1.3.98.3). Catalysed by oxygen-independent coproporphyrinogen III oxidase: hemN (NCTC4823_01780).
9) Protoporphyrinogen IX <=> Protoporphyrin. Protoporphyrinogen IX + 3 Oxygen <=> Protoporphyrin + 3 Hydrogen peroxide (R03222, EC 1.3.3.4). Catalysed by protoporphyrinogen/coproporphyrinogen III oxidase: hemY_2.
10) Protoporphyrin <=> Heme. Protoporphyrin + Fe2+ <=> Heme + 2 H+ (R00310, EC 4.98.1.1). Catalysed by protoporphyrin/coproporphyrin ferrochelatase: hemH.

## Histidine biosynthesis, PRPP => histidine (module M00026, partly present)
1) 5-Phospho-alpha-D-ribose 1-diphosphate <=> 1-(5-Phospho-D-ribosyl)-ATP. 1-(5-Phospho-D-ribosyl)-ATP + Diphosphate <=> ATP + 5-Phospho-alpha-D-ribose 1-diphosphate (R01071, EC 2.4.2.17). Catalysed by ATP phosphoribosyltransferase: hisG (NCTC4823_03063); ATP phosphoribosyltransferase regulatory subunit: hisZ (NCTC4823_03064).
2) 1-(5-Phospho-D-ribosyl)-ATP <=> Phosphoribosyl-AMP. 1-(5-Phospho-D-ribosyl)-ATP + H2O <=> Phosphoribosyl-AMP + Diphosphate (R04035, EC 3.6.1.31). Catalysed by phosphoribosyl-AMP cyclohydrolase / phosphoribosyl-ATP pyrophosphohydrolase: hisE (NCTC4823_03057).
3) Phosphoribosyl-AMP <=> 5-(5-Phospho-D-ribosylaminoformimino)-1-(5-phosphoribosyl)-imidazole-4-carboxamide. Phosphoribosyl-AMP + H2O <=> 5-(5-Phospho-D-ribosylaminoformimino)-1-(5-phosphoribosyl)-imidazole-4-carboxamide (R04037, EC 3.5.4.19). Catalysed by phosphoribosyl-AMP cyclohydrolase / phosphoribosyl-ATP pyrophosphohydrolase: hisE.
4) 5-(5-Phospho-D-ribosylaminoformimino)-1-(5-phosphoribosyl)-imidazole-4-carboxamide <=> N-(5'-Phospho-D-1'-ribulosylformimino)-5-amino-1-(5''-phospho-D-ribosyl)-4-imidazolecarboxamide (R04640, EC 5.3.1.16). Catalysed by phosphoribosylformimino-5-aminoimidazole carboxamide ribotide isomerase: hisA (NCTC4823_03059).
5) N-(5'-Phospho-D-1'-ribulosylformimino)-5-amino-1-(5''-phospho-D-ribosyl)-4-imidazolecarboxamide <=> D-erythro-1-(Imidazol-4-yl)glycerol 3-phosphate. N-(5'-Phospho-D-1'-ribulosylformimino)-5-amino-1-(5''-phospho-D-ribosyl)-4-imidazolecarboxamide + L-Glutamine <=> D-erythro-1-(Imidazol-4-yl)glycerol 3-phosphate + 1-(5'-Phosphoribosyl)-5-amino-4-imidazolecarboxamide + L-Glutamate (R04558, EC 4.3.2.10). Catalysed by imidazole glycerol-phosphate synthase subunit HisF: hisF (NCTC4823_03058).
6) D-erythro-1-(Imidazol-4-yl)glycerol 3-phosphate <=> 3-(Imidazol-4-yl)-2-oxopropyl phosphate. D-erythro-1-(Imidazol-4-yl)glycerol 3-phosphate <=> 3-(Imidazol-4-yl)-2-oxopropyl phosphate + H2O (R03457, EC 4.2.1.19). Catalysed by imidazoleglycerol-phosphate dehydratase: hisB (NCTC4823_03060).
7) 3-(Imidazol-4-yl)-2-oxopropyl phosphate <=> L-Histidinol phosphate. L-Histidinol phosphate + 2-Oxoglutarate <=> 3-(Imidazol-4-yl)-2-oxopropyl phosphate + L-Glutamate (R03243, EC 2.6.1.9). Catalysed by histidinol-phosphate aminotransferase: hisC (NCTC4823_02079), hisC2_1 (NCTC4823_03061), hisC2_2 (NCTC4823_03807).
8) L-Histidinol phosphate <=> L-Histidinol. Reaction R03013. No gene is listed for this step.
9) L-Histidinol <=> L-Histidinal. L-Histidinol + NAD+ <=> L-Histidinal + NADH + H+ (R03012, EC 1.1.1.23). Catalysed by histidinol dehydrogenase: hisD (NCTC4823_03062).
10) L-Histidinal <=> L-Histidine. L-Histidinal + H2O + NAD+ <=> L-Histidine + NADH + H+ (R01163, EC 1.1.1.23). Catalysed by histidinol dehydrogenase: hisD.

## Riboflavin biosynthesis, plants and bacteria, GTP => riboflavin/FMN/FAD (module M00125, partly present)
1) GTP <=> 2,5-Diamino-6-(5-phospho-D-ribosylamino)pyrimidin-4(3H)-one. GTP + 4 H2O <=> Formate + 2,5-Diamino-6-(5-phospho-D-ribosylamino)pyrimidin-4(3H)-one + 2 Orthophosphate (R00425, EC 3.5.4.25). Catalysed by 3,4-dihydroxy 2-butanone 4-phosphate synthase / GTP cyclohydrolase II: ribBA (NCTC4823_02869).
2) 2,5-Diamino-6-(5-phospho-D-ribosylamino)pyrimidin-4(3H)-one <=> 5-Amino-6-(5'-phosphoribosylamino)uracil. 2,5-Diamino-6-(5-phospho-D-ribosylamino)pyrimidin-4(3H)-one + H2O <=> 5-Amino-6-(5'-phosphoribosylamino)uracil + Ammonia (R03459, EC 3.5.4.26). Catalysed by diaminohydroxyphosphoribosylaminopyrimidine deaminase / 5-amino-6-(5-phosphoribosylamino)uracil reductase: ribD (NCTC4823_02871).
3) 5-Amino-6-(5'-phosphoribosylamino)uracil <=> 5-Amino-6-(5'-phospho-D-ribitylamino)uracil. 5-Amino-6-(5'-phospho-D-ribitylamino)uracil + NADP+ <=> 5-Amino-6-(5'-phosphoribosylamino)uracil + NADPH + H+ (R03458, EC 1.1.1.193). Catalysed by diaminohydroxyphosphoribosylaminopyrimidine deaminase / 5-amino-6-(5-phosphoribosylamino)uracil reductase: ribD.
4) 5-Amino-6-(5'-phospho-D-ribitylamino)uracil <=> 5-Amino-6-(1-D-ribitylamino)uracil. Reaction R07280. No gene is listed for this step.
5) New starting compound: D-Ribulose 5-phosphate <=> L-3,4-Dihydroxybutan-2-one 4-phosphate. D-Ribulose 5-phosphate <=> L-3,4-Dihydroxybutan-2-one 4-phosphate + Formate (R07281, EC 4.1.99.12). Catalysed by 3,4-dihydroxy 2-butanone 4-phosphate synthase / GTP cyclohydrolase II: ribBA.
6) 5-Amino-6-(1-D-ribitylamino)uracil + L-3,4-Dihydroxybutan-2-one 4-phosphate <=> 6,7-Dimethyl-8-(D-ribityl)lumazine. 5-Amino-6-(1-D-ribitylamino)uracil + L-3,4-Dihydroxybutan-2-one 4-phosphate <=> 6,7-Dimethyl-8-(D-ribityl)lumazine + 2 H2O + Orthophosphate (R04457, EC 2.5.1.78). Catalysed by 6,7-dimethyl-8-ribityllumazine synthase: ribH (NCTC4823_02868).
7) 6,7-Dimethyl-8-(D-ribityl)lumazine <=> Riboflavin. 2 6,7-Dimethyl-8-(D-ribityl)lumazine <=> Riboflavin + 5-Amino-6-(1-D-ribitylamino)uracil (R00066, EC 2.5.1.9). Catalysed by riboflavin synthase: ribE (NCTC4823_02870).
8) Riboflavin <=> FMN. ATP + Riboflavin <=> ADP + FMN (R00549, EC 2.7.1.26). Catalysed by riboflavin kinase: rbfK_1 (NCTC4823_00567), rbfK_2 (NCTC4823_00627); riboflavin kinase / FMN adenylyltransferase: ribF_1 (NCTC4823_00783), ribF_2 (NCTC4823_00809), ribF_3 (NCTC4823_01207), ribF_4 (NCTC4823_02152), ribF_5 (NCTC4823_02442).
9) FMN <=> FAD. ATP + FMN <=> Diphosphate + FAD (R00161, EC 2.7.7.2). Catalysed by riboflavin kinase / FMN adenylyltransferase: ribF_1, ribF_2, ribF_3, ribF_4, ribF_5.

## Lysine biosynthesis, succinyl-DAP pathway, aspartate => lysine (module M00016, partly present)
1) L-Aspartate <=> 4-Phospho-L-aspartate. Reaction R00480 (lysC, dapG), as in step 1 of module M00017.
2) 4-Phospho-L-aspartate <=> L-Aspartate 4-semialdehyde. Reaction R02291 (asd), as in step 2 of module M00017.
3) L-Aspartate 4-semialdehyde <=> (2S,4S)-4-Hydroxy-2,3,4,5-tetrahydrodipicolinate. Reaction R10147 (dapA_1, dapA_2), as in step 3 of module M00526.
4) (2S,4S)-4-Hydroxy-2,3,4,5-tetrahydrodipicolinate <=> 2,3,4,5-Tetrahydrodipicolinate. Reaction R04198 (dapB), as in step 4 of module M00526. Alternatively: Reaction R04199 (dapB), as in step 4 of module M00526.
5) 2,3,4,5-Tetrahydrodipicolinate <=> N-Succinyl-2-L-amino-6-oxoheptanedioate. Reaction R04365. No gene is listed for this step.
6) N-Succinyl-2-L-amino-6-oxoheptanedioate <=> N-Succinyl-LL-2,6-diaminoheptanedioate. N-Succinyl-LL-2,6-diaminoheptanedioate + 2-Oxoglutarate <=> N-Succinyl-2-L-amino-6-oxoheptanedioate + L-Glutamate (R04475, EC 2.6.1.17). Catalysed by acetylornithine/N-succinyldiaminopimelate aminotransferase: argD.
7) N-Succinyl-LL-2,6-diaminoheptanedioate <=> LL-2,6-Diaminoheptanedioate. N-Succinyl-LL-2,6-diaminoheptanedioate + H2O <=> Succinate + LL-2,6-Diaminoheptanedioate (R02734, EC 3.5.1.18). Catalysed by succinyl-diaminopimelate desuccinylase: dapE_1 (NCTC4823_01194), NCTC4823_01254.
8) LL-2,6-Diaminoheptanedioate <=> meso-2,6-Diaminoheptanedioate. Reaction R02735. No gene is listed for this step.
9) meso-2,6-Diaminoheptanedioate <=> L-Lysine. Reaction R00451 (lysA), as in step 7 of module M00526.

## Pimeloyl-ACP biosynthesis, BioC-BioH pathway, malonyl-ACP => pimeloyl-ACP (module M00572, partly present)
1) Malonyl-[acyl-carrier protein] <=> Malonyl-[acp] methyl ester. Reaction R09543. No gene is listed for this step.
2) Malonyl-[acp] methyl ester <=> 3-Ketoglutaryl-[acp] methyl ester. Malonyl-[acp] methyl ester + Malonyl-[acyl-carrier protein] <=> 3-Ketoglutaryl-[acp] methyl ester + CO2 + Acyl-carrier protein (R10115, EC 2.3.1.179). Catalysed by 3-oxoacyl-[acyl-carrier-protein] synthase II: NCTC4823_02003, fabF.
3) 3-Ketoglutaryl-[acp] methyl ester <=> 3-Hydroxyglutaryl-[acp] methyl ester. 3-Ketoglutaryl-[acp] methyl ester + NADPH + H+ <=> 3-Hydroxyglutaryl-[acp] methyl ester + NADP+ (R10116, EC 1.1.1.100). Catalysed by 3-oxoacyl-[acyl-carrier protein] reductase: fabG_1, fabG_2, fabG_4, fabG_5, fabG_6, fabG_7.
4) 3-Hydroxyglutaryl-[acp] methyl ester <=> Enoylglutaryl-[acp] methyl ester. 3-Hydroxyglutaryl-[acp] methyl ester <=> Enoylglutaryl-[acp] methyl ester + H2O (R10117, EC 4.2.1.59). Catalysed by 3-hydroxyacyl-[acyl-carrier-protein] dehydratase: fabZ_1, fabZ_2.
5) Enoylglutaryl-[acp] methyl ester <=> Glutaryl-[acp] methyl ester. Enoylglutaryl-[acp] methyl ester + NADPH + H+ <=> Glutaryl-[acp] methyl ester + NADP+ (R10118, EC 1.3.1.10). Catalysed by enoyl-[acyl-carrier protein] reductase I: fabI.
6) Glutaryl-[acp] methyl ester <=> 3-Ketopimeloyl-[acp] methyl ester. Glutaryl-[acp] methyl ester + Malonyl-[acyl-carrier protein] <=> 3-Ketopimeloyl-[acp] methyl ester + CO2 + Acyl-carrier protein (R10119, EC 2.3.1.179). Catalysed by 3-oxoacyl-[acyl-carrier-protein] synthase II: NCTC4823_02003, fabF.
7) 3-Ketopimeloyl-[acp] methyl ester <=> 3-Hydroxypimeloyl-[acp] methyl ester. 3-Ketopimeloyl-[acp] methyl ester + NADPH + H+ <=> 3-Hydroxypimeloyl-[acp] methyl ester + NADP+ (R10120, EC 1.1.1.100). Catalysed by 3-oxoacyl-[acyl-carrier protein] reductase: fabG_1, fabG_2, fabG_4, fabG_5, fabG_6, fabG_7.
8) 3-Hydroxypimeloyl-[acp] methyl ester <=> Enoylpimeloyl-[acp] methyl ester. 3-Hydroxypimeloyl-[acp] methyl ester <=> Enoylpimeloyl-[acp] methyl ester + H2O (R10121, EC 4.2.1.59). Catalysed by 3-hydroxyacyl-[acyl-carrier-protein] dehydratase: fabZ_1, fabZ_2.
